Citrate cycle (TCA cycle) in an organism that the file does not name
Subsystem of halo_keggmodel_20 (Halo-GEM), a genome-scale metabolic model of an organism that the file does not name. It holds 19 reactions and 39 genes.

1. (S)-malate:NAD+ oxidoreductase (R00342), EC 1.1.1.37, 1.1.1.299
   NAD+ + (S)-Malate <-> NADH + Oxaloacetate + H+  (system)
   Genes: g0610
   Note: Included by getKEGGModelFromOrganism (using HMMs)

2. ATP:oxaloacetate carboxy-lyase (transphosphorylating;phosphoenolpyruvate-forming) (R00341), EC 4.1.1.49
   ATP + Oxaloacetate <-> ADP + CO2 + Phosphoenolpyruvate  (system)
   Genes: g0618
   Note: Included by getKEGGModelFromOrganism (using HMMs)

3. Pyruvate:carbon-dioxide ligase (ADP-forming) (R00344), EC 6.4.1.1
   ATP + Pyruvate + HCO3- <-> ADP + Orthophosphate + Oxaloacetate  (system)
   Genes: g2704 or g0079
   Note: Included by getKEGGModelFromOrganism (using HMMs)

4. acetyl-CoA:oxaloacetate C-acetyltransferase (thioester-hydrolysing) (R00351), EC 2.3.3.1, 2.3.3.3, 2.3.3.16
   CoA + Citrate <-> H2O + Acetyl-CoA + Oxaloacetate  (system)
   Genes: g3026
   Note: Included by getKEGGModelFromOrganism (using HMMs)

5. acetyl-CoA:enzyme N6-(dihydrolipoyl)lysine S-acetyltransferase (R02569), EC 2.3.1.12
   Acetyl-CoA + Enzyme N6-(dihydrolipoyl)lysine <-> CoA + [Dihydrolipoyllysine-residue acetyltransferase] S-acetyldihydrolipoyllysine  (system)
   Genes: g3360 or g1137
   Note: Included by getKEGGModelFromOrganism (using HMMs)

6. 2-(alpha-Hydroxyethyl)thiamine diphosphate:lipoamide (R03270), EC 1.2.4.1
   2-(alpha-Hydroxyethyl)thiamine diphosphate + Enzyme N6-(lipoyl)lysine <-> Thiamin diphosphate + [Dihydrolipoyllysine-residue acetyltransferase] S-acetyldihydrolipoyllysine  (system)
   Genes: g1140 or g1139 or g3364 or g1138 or g3362 or g3366 or g3363 or g1142 or g1141
   Note: Included by getKEGGModelFromOrganism (using HMMs)

7. pyruvate:thiamin diphosphate acetaldehydetransferase (decarboxylating) (R00014), EC 1.2.4.1, 2.2.1.6, 4.1.1.1
   Pyruvate + Thiamin diphosphate -> CO2 + 2-(alpha-Hydroxyethyl)thiamine diphosphate  (system)
   Genes: g1284 or g1140 or g1139 or g3364 or g1138 or g3362 or g3366 or g3363 or g1142 or g1141 or g1283
   Note: Included by getKEGGModelFromOrganism (using HMMs)

8. 2-Oxoglutarate:Thiamin diphosphate 2-oxidoreductase(decarboxylating (R00621), EC 1.2.4.2
   2-Oxoglutarate + Thiamin diphosphate -> CO2 + 3-Carboxy-1-hydroxypropyl-ThPP  (system)
   Genes: g3031
   Note: Included by getKEGGModelFromOrganism (using HMMs)

9. 3-Carboxy-1-hydroxypropyl-ThPP:lipoamde (R03316), EC 1.2.4.2
   3-Carboxy-1-hydroxypropyl-ThPP + Enzyme N6-(lipoyl)lysine -> Thiamin diphosphate + [Dihydrolipoyllysine-residue succinyltransferase] S-succinyldihydrolipoyllysine  (system)
   Genes: g3031
   Note: Included by getKEGGModelFromOrganism (using HMMs)

10. succinyl-CoA:enzyme N6-(dihydrolipoyl)lysine S-succinyltransferase (R02570), EC 2.3.1.61
   Succinyl-CoA + Enzyme N6-(dihydrolipoyl)lysine <-> CoA + [Dihydrolipoyllysine-residue succinyltransferase] S-succinyldihydrolipoyllysine  (system)
   Genes: g3032
   Note: Included by getKEGGModelFromOrganism (using HMMs)

11. Succinate:CoA ligase (ADP-forming) (R00405), EC 6.2.1.5
   ATP + CoA + Succinate <-> ADP + Orthophosphate + Succinyl-CoA  (system)
   Genes: g3035 or g3034
   Note: Included by getKEGGModelFromOrganism (using HMMs)

12. isocitrate:NAD+ oxidoreductase (decarboxylating) (R00709), EC 1.1.1.41, 1.1.1.286
   NAD+ + Isocitrate <-> NADH + CO2 + 2-Oxoglutarate + H+  (system)
   Genes: g1020
   Note: Included by getKEGGModelFromOrganism (using HMMs)

13. oxalosuccinate carboxy-lyase (2-oxoglutarate-forming) (R00268), EC 1.1.1.42
   Oxalosuccinate <-> CO2 + 2-Oxoglutarate  (system)
   Genes: g3080
   Note: Included by getKEGGModelFromOrganism (using HMMs)

14. (S)-malate hydro-lyase (fumarate-forming) (R01082), EC 4.2.1.2
   (S)-Malate <-> H2O + Fumarate  (system)
   Genes: g3905 or g3660
   Note: Included by getKEGGModelFromOrganism (using HMMs)

15. succinate:quinone oxidoreductase (R02164), EC 1.3.5.1, 1.3.5.4
   Succinate + Quinone <-> Fumarate + Hydroquinone (C15603)  (system)
   Genes: g3029 or g0137 or g3030 or g0136 or g3028 or g0135 or g0134
   Note: Included by getKEGGModelFromOrganism (using HMMs)

16. citrate hydro-lyase (cis-aconitate-forming) (R01325), EC 4.2.1.3
   Citrate <-> H2O + cis-Aconitate  (system)
   Genes: g1297 or g3230 or g3688 or g3689
   Note: Included by getKEGGModelFromOrganism (using HMMs)

17. isocitrate hydro-lyase (cis-aconitate-forming) (R01900), EC 4.2.1.3
   Isocitrate <-> H2O + cis-Aconitate  (system)
   Genes: g1297 or g3230 or g3688 or g3689
   Note: Included by getKEGGModelFromOrganism (using HMMs)

18. Isocitrate:NADP+ oxidoreductase (R01899), EC 1.1.1.42
   NADP+ + Isocitrate <-> NADPH + H+ + Oxalosuccinate  (system)
   Genes: g3080
   Note: Included by getKEGGModelFromOrganism (using HMMs)

19. enzyme N6-(dihydrolipoyl)lysine:NAD+ oxidoreductase (R07618), EC 1.8.1.4
   NAD+ + Enzyme N6-(dihydrolipoyl)lysine <-> NADH + H+ + Enzyme N6-(lipoyl)lysine  (system)
   Genes: g3033 or g2494
   Note: Included by getKEGGModelFromOrganism (using HMMs)